reduced_model_S41 (LewisLabUCSD/iCHO3K): ARGININE AND PROLINE METABOLISM
Organism: an organism or community that the file does not name
27 reactions and 29 genes.

reaction | equation | compartment | EC | gene rule | PMID
adenosylmethionine decarboxylase | H+ + s-adenosyl-l-methionine → s-adenosylmethioninamine + co2 | cytosol | 4.1.1.50 | Amd1 or LOC100769515 | -
L-Ornithine Carboxy-Lyase (Putrescine-Forming) | H+ + ornithine → co2 + putrescine | extracellular space | - | Odc1 | -
5'-methylthioadenosine phosphorylase | phosphate + 5-methylthioadenosine → 5-methylthio-5-deoxy-d-ribose 1-phosphate + adenine | cytosol | 2.4.2.28 | Mtap | -
5-methylthioribose-1-phosphate isomerase | 5-methylthio-5-deoxy-d-ribose 1-phosphate ⇌ 5-methylthio-5-deoxy-d-ribulose 1-phosphate | cytosol | 5.3.1.23 | Mri1 | -
5-Methylthio-5-deoxy-D-ribulose 1-phosphate dehydratase | 5-methylthio-5-deoxy-d-ribulose 1-phosphate → h2o + 2,3-diketo-5-methylthio-1-phosphopentane | cytosol | 4.2.1.109 | Apip | -
Enolase-phosphatase E1 | h2o + 2,3-diketo-5-methylthio-1-phosphopentane → H+ + 1,2-dihydroxy-5-(methylthio)pent-1-en-3-one + phosphate | cytosol | 3.1.3.77 | Enoph1 | -
1;2-dihydroxy-3-keto-5-methylthiopentene dioxygenase | o2 + 1,2-dihydroxy-5-(methylthio)pent-1-en-3-one → H+ + 2-keto-4-methylthiobutyrate + formate | cytosol | 1.13.11.54 | Adi1 or LOC100754671 | -
2-keto-4-methylthiobutyrate transamination | 2 H+ + l-glutamine + 2-keto-4-methylthiobutyrate → l-glutamate(1-) + l-methionine | cytosol | - | - | -
Nitric Oxide Synthase (NO forming) | 2 o2 + NADPH + 2 n-(omega)-hydroxyarginine → 2 l-citrulline + H+ + 2 h2o + NADP+ + 2 nitric oxide | cytosol | 1.14.13.39 | Nos1 or Nos2 or Nos3 | -
Putrescine:oxygen oxidoreductase (deaminating) | h2o + o2 + putrescine → ammonium + hydrogen peroxide + 4-aminobutanal | cytosol | 1.4.3.10, 1.4.3.22, 1.4.3.6 | LOC100771382 or Aoc3 or Aoc2 or LOC100763954 | -
Spermine oxidase | h2o + o2 + spermine c10h30n4 → hydrogen peroxide + spermidine + beta-aminopropion aldehyde | cytosol | - | Smox | -
Spermidine acetyltransferase | acetyl-coa + spermidine → H+ + CoA + n1-acetylspermidine | cytosol | - | Sat2 or Sat1 | -
L-glutamate 5-semialdehyde dehydratase, reversible, mitochondrial | l-glutamate 5-semialdehyde → h2o + H+ + 1-pyrroline-5-carboxylate | mitochondrion | - | - | -
pyrroline-5-carboxylate reductase (m) | 2 H+ + NADPH + 1-pyrroline-5-carboxylate → l-proline + NADP+ | mitochondrion | 1.5.1.2 | Pycr1 or Pycr2 | -
L-Proline, 2-Oxoglutarate:Oxygen Oxidoreductase (4-Hydroxylating) | 2-oxoglutarate + o2 + l-proline → co2 + trans 4 hydroxy l proline c5h9no3 + succinate | mitochondrion | - | P4ha2 or P4ha1 or P4ha3 | -
trans-4-Hydroxy-L-proline:NAD+ 5-oxidoreductase Arginine and proline metabolism EC:1.5.1.2 | NAD+ + trans 4 hydroxy l proline c5h9no3 ⇌ 2 H+ + NADH + l 1 pyrroline 3 hydroxy 5 carboxylate c5h6no3 | mitochondrion | 1.5.1.12, 1.5.1.2 | Pycr1 or Pycr2 | -
trans-4-Hydroxy-L-proline:NAD+ 5-oxidoreductase Arginine and proline metabolism EC:1.5.1.2 | trans 4 hydroxy l proline c5h9no3 + NADP+ ⇌ 2 H+ + l 1 pyrroline 3 hydroxy 5 carboxylate c5h6no3 + NADPH | mitochondrion | 1.5.1.12, 1.5.1.2 | Pycr1 or Pycr2 | -
L-1-Pyrroline-3-hydroxy-5-carboxylate:NADP+ oxidoreductase Arginine and proline metabolism EC:1.5.1.12 | 2 h2o + l 1 pyrroline 3 hydroxy 5 carboxylate c5h6no3 + NADP+ ⇌ H+ + l erythro 4 hydroxyglutamate c5h8no5 + NADPH | mitochondrion | 1.2.1.88 | Aldh4a1 | -
L-erythro-4-Hydroxyglutamate:2-oxoglutarate aminotransferase 2, mitochondrial | oxaloacetate + l erythro 4 hydroxyglutamate c5h8no5 → l-aspartate(1-) + 4 hydroxy 2 oxoglutarate c5h4o6 | mitochondrion | - | Got2 | -
2-dehydro-3-deoxy-phosphogluconate aldolase, mitochondrial | 4 hydroxy 2 oxoglutarate c5h4o6 ⇌ glyoxylate + pyruvate | mitochondrion | 4.1.3.16, 4.1.3.42 | Hoga1 | -
L-erythro-4-Hydroxyglutamate:2-oxoglutarate aminotransferase, mitochondrial | 2-oxoglutarate + l erythro 4 hydroxyglutamate c5h8no5 → l-glutamate(1-) + 4 hydroxy 2 oxoglutarate c5h4o6 | mitochondrion | 2.6.1.23 | Got2 | -
pyrroline-5-carboxylate reductase (m) | 2 H+ + NADH + 1-pyrroline-5-carboxylate → NAD+ + l-proline | mitochondrion | 1.5.1.2, 1.5.99.8 | Pycr1 or Pycr2 | -
L-Proline, 2-Oxoglutarate:Oxygen Oxidoreductase (4-Hydroxylating) | o2 + 2-oxoglutarate + l-proline → co2 + trans 4 hydroxy l proline c5h9no3 + succinate | cytosol | - | P4ha2 or P4ha1 or P4ha3 | -
trans-4-Hydroxy-L-proline:NAD+ 5-oxidoreductase Arginine and proline metabolism EC:1.5.1.2 | NAD+ + trans 4 hydroxy l proline c5h9no3 ⇌ 2 H+ + NADH + l 1 pyrroline 3 hydroxy 5 carboxylate c5h6no3 | cytosol | - | Pycr2 or Pycr1 | -
trans-4-Hydroxy-L-proline:NADP+ 5-oxidoreductase Arginine and proline metabolism EC:1.5.1.2 | NADP+ + trans 4 hydroxy l proline c5h9no3 ⇌ 2 H+ + l 1 pyrroline 3 hydroxy 5 carboxylate c5h6no3 + NADPH | cytosol | - | Pycr2 or Pycr1 | -
pyrroline-5-carboxylate reductase | 2 H+ + 1-pyrroline-5-carboxylate + NADPH → NADP+ + l-proline | cytosol | 1.5.1.2 | Pycr2 or Pycr3 | -
Proline dehydrogenase | l-proline + FAD → H+ + 1-pyrroline-5-carboxylate + FADH2 | cytosol | 1.5.-.-, 1.5.99.8 | Prodh2 | -